# De Novo Triacylglycerol Biosynthesis TG(18:2(9Z,12Z)/22:5(7Z,10Z,13Z,16Z,19Z)/22:5(7Z,10Z,13Z,16Z,19Z)) (SMP0075601, PW076617)

Organism: Bos taurus
Category: Metabolic

## Summary
A triglyceride (TG, triacylglycerol, TAG, or triacylglyceride) is an ester derived from glycerol and three fatty acids. Triglycerides are the main constituents of body fat in humans and other animals, as well as vegetable fat. They are also present in the blood to enable the bidirectional transference of adipose fat and blood glucose from the liver, and are a major component of human skin oils (Wikipedia). De novo biosynthesis of triglycerides is also known as the phosphatidic acid pathway, and it is mainly associated with the liver and adipose tissue. All membrane-localized enzymes are coloured dark green in the image. First, dihydroxyacetone phosphate (or glycerone phosphate) from glycolysis is used by the cytosolic enzyme glycerol-3-phosphate dehydrogenase [NAD(+)] to synthesize sn-glycerol 3-phosphate. Second, the mitochondrial outer membrane enzyme glycerol-3-phosphate acyltransferase esterifies an acyl-group to the sn-1 position of sn-glycerol 3-phosphate to form 1-acyl-sn-glycerol 3-phosphate (lysophosphatidic acid or LPA). The next three steps are localized to the endoplasmic reticulum membrane. The enzyme 1-acyl-sn-glycerol-3-phosphate acyltransferase converts LPA into phosphatidic acid (1,2-diacyl-sn-glycerol 3-phosphate) by esterifying an acyl-group to the sn-2 position of the glycerol backbone. Next, magnesium-dependent phosphatidate phosphatase catalyzes the conversion of phosphatidic acid into diacylglycerol. Last, the enzyme diacylglycerol O-acyltransferase synthesizes triacylglycerol from diacylglycerol and a fatty acyl-CoA.

## Reactions and transport
1. NADH + Dihydroxyacetone phosphate + Hydrogen Ion => NAD + Glycerol 3-phosphate; catalyst: Glycerol-3-phosphate dehydrogenase [NAD(+)], cytoplasmic (GPD1)
2. Linoleoyl-CoA + Glycerol 3-phosphate => Coenzyme A + LPA(18:2(9Z,12Z)/0:0); catalyst: Dihydroxyacetone phosphate acyltransferase (GNPAT)
3. Transport: LPA(18:2(9Z,12Z)/0:0) [Mitochondrial Outer Membrane] => LPA(18:2(9Z,12Z)/0:0) [Endoplasmic Reticulum Membrane]
4. Clupanodonoyl-CoA + LPA(18:2(9Z,12Z)/0:0) => Coenzyme A + PA(18:2(9Z,12Z)/22:5(7Z,10Z,13Z,16Z,19Z)); catalyst: 1-acyl-sn-glycerol-3-phosphate acyltransferase alpha (AGPAT1)
5. PA(18:2(9Z,12Z)/22:5(7Z,10Z,13Z,16Z,19Z)) + Water => Phosphate + DG(18:2(9Z,12Z)/22:5(7Z,10Z,13Z,16Z,19Z)/0:0); catalyst: Lipin 1 (LPIN1)
6. Clupanodonoyl-CoA + DG(18:2(9Z,12Z)/22:5(7Z,10Z,13Z,16Z,19Z)/0:0) => Coenzyme A + TG(18:2(9Z,12Z)/22:5(7Z,10Z,13Z,16Z,19Z)/22:5(7Z,10Z,13Z,16Z,19Z)); catalyst: Diacylglycerol O-acyltransferase 1 (DGAT1)

## Linked pathways
Glycolysis via Dihydroxyacetone phosphate

## Proteins
Glycerol-3-phosphate dehydrogenase [NAD(+)], cytoplasmic (GPD1, Q5EA88); Dihydroxyacetone phosphate acyltransferase (GNPAT, A4IF87); Lipin 1 (LPIN1, E1BPE8); Diacylglycerol O-acyltransferase 1 (DGAT1, Q8MK44); 1-acyl-sn-glycerol-3-phosphate acyltransferase alpha (AGPAT1, Q95JH2)

## Metabolites
Clupanodonoyl-CoA; Coenzyme A; DG(18:2(9Z,12Z)/22:5(7Z,10Z,13Z,16Z,19Z)/0:0); Dihydroxyacetone phosphate; Glycerol 3-phosphate; Hydrogen Ion; LPA(18:2(9Z,12Z)/0:0); Linoleoyl-CoA; NAD; NADH; PA(18:2(9Z,12Z)/22:5(7Z,10Z,13Z,16Z,19Z)); Phosphate; TG(18:2(9Z,12Z)/22:5(7Z,10Z,13Z,16Z,19Z)/22:5(7Z,10Z,13Z,16Z,19Z)); Water